One subsystem of EMBL GEMs Collinsella massiliensis GD3, a genome-scale metabolic model of Collinsella massiliensis GD3: 5 reactions and 4 genes.
The model file names no subsystems; reactions are grouped by the subsystem or pathway that their identifiers have in BiGG, VMH, KEGG or MetaCyc, so a group may be only a fragment of its pathway.

1. Dihydroxy acid dehydratase  2 3 dihydroxy 3 methylpentanoate
   (R)-2,3-Dihydroxy-3-methylpentanoate => H2O + R 2 Oxo 3 methylpentanoate  (cytosol)
   Genes: WP_019239807.1

2. Isoleucine dehydrogenase, EC 1.4.1.20, 1.4.1.9
   H2O + L-Isoleucine + NAD+ <=> H+ + NADH + Ammonium + R 2 Oxo 3 methylpentanoate  (cytosol)

3. Imidazole glycerol 3 phosphate synthase, EC 2.4.2.-, 4.1.3.-, 4.3.2.
   L-Glutamine + 5-[(5-phospho-1-deoxyribulos-1-ylamino)methylideneamino]-1-(5-phosphoribosyl)imidazole-4-carboxamide => 5-Amino-1-(5-Phospho-D-ribosyl)imidazole-4-carboxamide + D-erythro-1-(Imidazol-4-yl)glycerol 3-phosphate + L-Glutamate + 2 H+  (cytosol)
   Genes: WP_019239474.1

4. Histidinol phosphate transaminase, EC 2.6.1.9
   L-Glutamate + 3-(Imidazol-4-yl)-2-oxopropyl phosphate => 2-Oxoglutarate + H+ + L-Histidinol phosphate  (cytosol)
   Genes: WP_019239476.1

5. Phosphoribosyl AMP cyclohydrolase, EC 3.5.4.19
   H+ + H2O + 1-(5-Phosphoribosyl)-AMP => 1-(5-Phosphoribosyl)-5-[(5-phosphoribosylamino)methylideneamino]imidazole-4-carboxamide  (cytosol)
   Genes: WP_019239472.1

Subsystem: Amino acids and related molecules